One subsystem of Path2Models BMID000000140509, a genome-scale metabolic model of Pedobacter saltans (strain ATCC 51119 / DSM 12145 / JCM 21818 / LMG 10337 / NBRC 100064 / NCIMB 13643): 7 reactions and 5 genes.
The model assigns no subsystems; reactions are grouped by the KEGG pathway of their KEGG reaction, so a group may be only a fragment of its pathway. Arrows are two-way because the pipeline did not curate directions.

- glycerone phosphate <=> D-glyceraldehyde 3-phosphate in the intracellular. D-glyceraldehyde-3-phosphate aldose-ketose-isomerase (EC 5.3.1.1), encoded by Pedsa_1354 or MetaCyc_GHB2_1379_MONOMER.
- H2O + 1D-myo-inositol 4-phosphate(2-) <=> myo-inositol + phosphate in the intracellular. 1D-myo-Inositol 4-phosphate phosphohydrolase (EC 3.1.3.25), encoded by Pedsa_0926.
- H2O + 1D-myo-inositol 3-phosphate(2-) <=> myo-inositol + phosphate in the intracellular. 1D-myo-Inositol 3-phosphate phosphohydrolase (EC 3.1.3.25), encoded by Pedsa_0926 or MetaCyc_GHB2_945_MONOMER.
- H2O + 1D-myo-inositol 1-phosphate(2-) <=> myo-inositol + phosphate in the intracellular. 1D-myo-Inositol 1-phosphate phosphohydrolase (EC 3.1.3.25), encoded by Pedsa_0926 or MetaCyc_GHB2_945_MONOMER.
- H2O + a 1-phosphatidyl-1D-myo-inositol <=> 1,2-diacyl-sn-glycerol + 1D-myo-inositol 1-phosphate(2-) in the intracellular. 1-Phosphatidyl-D-myo-inositol inositolphosphohydrolase (EC 3.1.4.3, 4.6.1.13), encoded by Pedsa_3462.
- H2O + 1-phosphatidyl-1D-myo-inositol 3,4-bisphosphate <=> H(+) + 1D-myo-inositol 1,4,5-trisphosphate + 1,2-diacyl-sn-glycerol in the intracellular. 1-Phosphatidyl-1D-myo-inositol-4,5-bisphosphate inositoltrisphosphohydrolase (EC 3.1.4.11), no gene assigned.
- beta-D-glucose 6-phosphate(2-) <=> 1D-myo-inositol 3-phosphate(2-) in the intracellular. 1D-myo-inositol-3-phosphate lyase (isomerizing) (EC 5.5.1.4), no gene assigned.

Subsystem: Inositol phosphate metabolism